One subsystem of Mada106 (Talon-Jost/SynCom), a genome-scale metabolic model of an organism or community that the file does not name: 4 reactions and 1 gene.

1. Uroporphyrinogen-III carboxy-lyase, EC 4.1.1.37
   4 H+ + UroporphyrinogenIII → 4 CO2 + CoproporphyrinogenIII  (cytosol)
   Genes: gnl_DSMZ_unitig_0_quiver_consensus_1416319_1417341

2. Coproporphyrinogen:oxygen oxidoreductase(decarboxylating), EC 1.3.3.3
   2 H+ + O2 + CoproporphyrinogenIII → 2 H2O + 2 CO2 + ProtoporphyrinogenIX  (cytosol)

3. coproporphyrinogen oxidase, EC 1.3.3.3
   2 H+ + 2 O2 + CoproporphyrinogenIII → 2 CO2 + 2 H2O2 + ProtoporphyrinogenIX  (cytosol)

4. Uroporphyrinogen I carboxy-lyase, EC 4.1.1.37
   4 H+ + UroporphyrinogenI → 4 CO2 + CoproporphyrinogenI  (cytosol)
   Genes: gnl_DSMZ_unitig_0_quiver_consensus_1416319_1417341

Subsystem: heme b biosynthesis I (aerobic)